Biotin metabolism in Halotalea alkalilenta
Subsystem of KBase model GCF_001648175.1, a genome-scale metabolic model of Halotalea alkalilenta. It holds 4 reactions and 4 genes.
The model file names no subsystems; reactions are grouped by the subsystem or pathway that their identifiers have in BiGG, VMH, KEGG or MetaCyc, so a group may be only a fragment of its pathway.

reaction | equation | compartment | EC | gene rule | PMID
Biotin sulfoxide reductase | NADPH + H+ + d-biotin d-sulfoxide <=> H2O + NADP + BIOT | cytosol | - | A5892_RS12530 | -
6-Carboxyhexanoyl-CoA:L-alanine C-carboxyhexanoyltransferase (decarboxylating) | L-Alanine + H+ + Pimeloyl-CoA => CoA + CO2 + 8-Amino-7-oxononanoate | cytosol | 2.3.1.47 | A5892_RS10005 | -
S-Adenosyl-L-methionine:8-amino-7-oxononanoate aminotransferase | S-Adenosyl-L-methionine + 8-Amino-7-oxononanoate <=> 7-8-Diaminononanoate + S-Adenosyl-4-methylthio-2-oxobutanoate | cytosol | 2.6.1.62 | A5892_RS09985 | -
7,8-Diaminononanoate:carbon-dioxide cyclo-ligase | ATP + CO2 + 7-8-Diaminononanoate => ADP + Phosphate + 3 H+ + Dethiobiotin | cytosol | 6.3.3.3 | A5892_RS09990 | -

Genes: A5892_RS09985, A5892_RS09990, A5892_RS12530, A5892_RS10005